One subsystem of scoGEM_before_transporter_addition (Sco-GEM), a genome-scale metabolic model of Streptomyces coelicolor A3(2): 41 reactions and 36 genes.
The model file names no subsystems; reactions are grouped by the subsystem or pathway that their identifiers have in BiGG, VMH, KEGG or MetaCyc, so a group may be only a fragment of its pathway.

1. acetyl-CoA C-acyltransferase (butanoyl-CoA) (r), EC 2.3.1.16
   3-Oxohexanoyl-CoA + CoA → Acetyl-CoA + Butanoyl-CoA  (cytoplasm)
   Genes: SCO1324 or SCO6027 or SCO6701 or SCO6967
   KEGG R01177

2. acetyl-CoA C-acetyltransferase, EC 2.3.1.9
   2 Acetyl-CoA ⇌ Acetoacetyl-CoA + CoA  (cytoplasm)
   Genes: SCO3079 or SCO4502 or SCO5399 or SCO6731 or SCO6788
   KEGG R00238

3. 3-hydroxyacyl-CoA dehydrogenase (acetoacetyl-CoA), EC 1.1.1.35
   Acetoacetyl-CoA + H+ + NADH ⇌ (S)-3-Hydroxybutanoyl-CoA + NAD+  (cytoplasm)
   Genes: SCO6732 or SCO0984
   KEGG R01975

4. 3-hydroxyacyl-CoA dehydratase (3-hydroxybutanoyl-CoA), EC 4.2.1.17
   (S)-3-Hydroxybutanoyl-CoA ⇌ Crotonoyl-CoA + H2O  (cytoplasm)
   Genes: SCO6732 or SCO4384
   KEGG R03026

5. acyl-CoA dehydrogenase (butanoyl-CoA), EC 1.3.8.7
   Crotonoyl-CoA + FADH2 → Butanoyl-CoA + FAD  (cytoplasm)
   Genes: SCO1690 or SCO2774 or SCO6787
   KEGG R01175

6. acetyl-CoA acyltransferase (hexadecanoyl-CoA) (r), EC 2.3.1.16
   3-Oxooctadecanoyl-CoA + CoA ⇌ Acetyl-CoA + Palmitoyl-CoA (n-C16:0CoA)  (cytoplasm)
   Genes: SCO1324 or SCO6027 or SCO6701 or SCO6967

7. acetyl-CoA carboxylase, EC 6.4.1.2
   Acetyl-CoA + ATP + Bicarbonate → ADP + H+ + Malonyl-CoA + Phosphate  (cytoplasm)
   Genes: (SCO2445 or (SCO5535 and SCO5536)) and (SCO2777 or SCO4921 or SCO6271)
   KEGG R00742

8. Malonyl-CoA-ACP transacylase, EC 2.3.1.39
   acyl carrier protein + Malonyl-CoA ⇌ CoA + Malonyl-[acyl-carrier protein]  (cytoplasm)
   Genes: SCO2387 and (SCO2389 or SCO0549 or SCO1267 or SCO1272)
   KEGG R01626

9. beta-ketoacyl-ACP synthase, EC 2.3.1.179
   Acetyl-ACP + H+ + Malonyl-[acyl-carrier protein] → acyl carrier protein + Acetoacetyl-ACP + CO2  (cytoplasm)
   Genes: SCO0548 or SCO2390 or SCO1266 or SCO3248
   KEGG R04355

10. Acetyl-CoA ACP transacylase, EC 2.3.1.180
   acyl carrier protein + Acetyl-CoA ⇌ Acetyl-ACP + CoA  (cytoplasm)
   Genes: (SCO1271 or SCO2388 or SCO6564) and (SCO2389 or SCO0549 or SCO1267 or SCO1272)
   KEGG R01624

11. beta-ketoacyl-ACP synthase (2), EC 2.3.1.180
   Acetyl-CoA + H+ + Malonyl-[acyl-carrier protein] → Acetoacetyl-ACP + CO2 + CoA  (cytoplasm)
   Genes: (SCO1271 or SCO2388 or SCO6564 or SCO3246 or SCO6826 or SCP1233B) and (SCO2389 or SCO0549 or SCO1267 or SCO1272)
   KEGG R10707

12. Malonyl-ACP decarboxylase, EC 4.1.1.87
   H+ + Malonyl-[acyl-carrier protein] → Acetyl-ACP + CO2  (cytoplasm)
   Genes: SCO0548
   KEGG R09482

13. acetyl-CoA C-acyltransferase (hexanoyl-CoA) (r), EC 2.3.1.16
   3-Oxooctanoyl-CoA + CoA → Acetyl-CoA + Hexanoyl-CoA (n-C6:0CoA)  (cytoplasm)
   Genes: SCO1324 or SCO6027 or SCO6701 or SCO6967
   KEGG R04747

14. acetyl-CoA C-acyltransferase (octanoyl-CoA) (r), EC 2.3.1.16
   3-Oxodecanoyl-CoA + CoA → Acetyl-CoA + Octanoyl-CoA (n-C8:0CoA)  (cytoplasm)
   Genes: SCO1324 or SCO6027 or SCO6701 or SCO6967
   KEGG R03778

15. acetyl-CoA C-acyltransferase (decanoyl-CoA) (r), EC 2.3.1.16
   3-Oxododecanoyl-CoA + CoA → Acetyl-CoA + Decanoyl-CoA (n-C10:0CoA)  (cytoplasm)
   Genes: SCO1324 or SCO6027 or SCO6701 or SCO6967
   KEGG R04742

16. acetyl-CoA C-acyltransferase (dodecanoyl-CoA) (r), EC 2.3.1.16
   3-Oxotetradecanoyl-CoA + CoA → Acetyl-CoA + Dodecanoyl-CoA (n-C12:0CoA)  (cytoplasm)
   Genes: SCO1324 or SCO6027 or SCO6701 or SCO6967
   KEGG R03858

17. acetyl-CoA C-acyltransferase (tetradecanoyl-CoA) (r), EC 2.3.1.16
   3-Oxohexadecanoyl-CoA + CoA → Acetyl-CoA + Tetradecanoyl-CoA (n-C14:0CoA)  (cytoplasm)
   Genes: SCO1324 or SCO6027 or SCO6701 or SCO6967
   KEGG R03991

18. acyl-CoA dehydrogenase (octadecanoyl-CoA), EC 1.3.99.3
   FAD + Stearoyl-CoA (n-C18:0CoA) ⇌ FADH2 + trans-Octadec-2-enoyl-CoA  (cytoplasm)
   Genes: SCO1690 or SCO2774 or SCO6787

19. 3-cis-2-trans-enoyl-CoA isomerase, EC 5.3.3.8
   Octadecenoyl-CoA (n-C18:1CoA) ⇌ trans-Octadec-2-enoyl-CoA  (cytoplasm)
   Genes: SCO6732

20. 3-hydroxyacyl-CoA dehydratase (3-hydroxyoctadecanoyl-CoA), EC 1.2.1.41
   (S)-3-Hydroxyoctadecanoyl-CoA ⇌ H2O + trans-Octadec-2-enoyl-CoA  (cytoplasm)
   Genes: SCO6732 or SCO4384
   KEGG R07760

21. 3-cis-2-trans-enoyl-CoA isomerase, EC 5.3.3.8
   Tetradecenoyl-CoA (n-C14:1CoA) ⇌ trans-Tetradec-2-enoyl-CoA  (cytoplasm)
   Genes: SCO6732

22. acyl-CoA dehydrogenase (tetradecanoyl-CoA), EC 1.3.8.7
   FADH2 + trans-Tetradec-2-enoyl-CoA → FAD + Tetradecanoyl-CoA (n-C14:0CoA)  (cytoplasm)
   Genes: SCO1690 or SCO2774 or SCO6787
   KEGG R03990

23. 3-hydroxyacyl-CoA dehydratase (3-hydroxytetradecanoyl-CoA), EC 4.2.1.17
   (S)-3-Hydroxytetradecanoyl-CoA ⇌ H2O + trans-Tetradec-2-enoyl-CoA  (cytoplasm)
   Genes: SCO6732 or SCO4384
   KEGG R04740

24. 3-cis-2-trans-enoyl-CoA isomerase, EC 5.3.3.8
   Hexadecenoyl-CoA (n-C16:1CoA) ⇌ trans-Hexadec-2-enoyl-CoA  (cytoplasm)
   Genes: SCO6732

25. acyl-CoA dehydrogenase (hexadecanoyl-CoA), EC 1.3.8.7
   FADH2 + trans-Hexadec-2-enoyl-CoA → FAD + Palmitoyl-CoA (n-C16:0CoA)  (cytoplasm)
   Genes: SCO1690 or SCO2774 or SCO6787
   KEGG R01279

26. 3-hydroxyacyl-CoA dehydratase (3-hydroxyhexadecanoyl-CoA), EC 4.2.1.17
   (S)-3-Hydroxyhexadecanoyl-CoA ⇌ H2O + trans-Hexadec-2-enoyl-CoA  (cytoplasm)
   Genes: SCO6732 or SCO4384
   KEGG R04738

27. 3-hydroxyacyl-CoA dehydrogenase (3-oxohexanoyl-CoA), EC 1.1.1.35
   3-Oxohexanoyl-CoA + H+ + NADH ⇌ (S)-3-Hydroxyhexanoyl-CoA + NAD+  (cytoplasm)
   Genes: SCO6732 or SCO0984
   KEGG R04748

28. 3-hydroxyacyl-CoA dehydratase (3-hydroxyhexanoyl-CoA), EC 4.2.1.17
   (S)-3-Hydroxyhexanoyl-CoA ⇌ H2O + trans-Hex-2-enoyl-CoA  (cytoplasm)
   Genes: SCO6732 or SCO4384
   KEGG R04749

29. acyl-CoA dehydrogenase (hexanoyl-CoA), EC 1.3.8.7
   FADH2 + trans-Hex-2-enoyl-CoA → FAD + Hexanoyl-CoA (n-C6:0CoA)  (cytoplasm)
   Genes: SCO1690 or SCO2774 or SCO6787
   KEGG R04751

30. 3-hydroxyacyl-CoA dehydrogenase (3-oxooctanoyl-CoA), EC 1.1.1.35
   3-Oxooctanoyl-CoA + H+ + NADH ⇌ (S)-3-Hydroxyoctanoyl-CoA + NAD+  (cytoplasm)
   Genes: SCO6732 or SCO0984
   KEGG R04745

31. 3-hydroxyacyl-CoA dehydratase (3-hydroxyoctanoyl-CoA), EC 4.2.1.17
   (S)-3-Hydroxyoctanoyl-CoA ⇌ H2O + trans-Oct-2-enoyl-CoA  (cytoplasm)
   Genes: SCO6732 or SCO4384
   KEGG R04746

32. acyl-CoA dehydrogenase (octanoyl-CoA), EC 1.3.8.7
   FADH2 + trans-Oct-2-enoyl-CoA → FAD + Octanoyl-CoA (n-C8:0CoA)  (cytoplasm)
   Genes: SCO1690 or SCO2774 or SCO6787
   KEGG R03777

33. 3-hydroxyacyl-CoA dehydrogenase (3-oxodecanoyl-CoA), EC 1.1.1.35
   3-Oxodecanoyl-CoA + H+ + NADH ⇌ (S)-3-Hydroxydecanoyl-CoA + NAD+  (cytoplasm)
   Genes: SCO6732 or SCO0984
   KEGG R04743

34. 3-hydroxyacyl-CoA dehydratase (3-hydroxydecanoyl-CoA), EC 4.2.1.17
   (S)-3-Hydroxydecanoyl-CoA ⇌ trans-Dec-2-enoyl-CoA + H2O  (cytoplasm)
   Genes: SCO6732 or SCO4384
   KEGG R04744

35. acyl-CoA dehydrogenase (decanoyl-CoA), EC 1.3.8.7
   trans-Dec-2-enoyl-CoA + FADH2 → Decanoyl-CoA (n-C10:0CoA) + FAD  (cytoplasm)
   Genes: SCO1690 or SCO2774 or SCO6787
   KEGG R04754

36. 3-hydroxyacyl-CoA dehydrogenase (3-oxododecanoyl-CoA), EC 1.1.1.35
   3-Oxododecanoyl-CoA + H+ + NADH ⇌ (S)-3-Hydroxydodecanoyl-CoA + NAD+  (cytoplasm)
   Genes: SCO6732 or SCO0984
   KEGG R04741

37. 3-hydroxyacyl-CoA dehydratase (3-hydroxydodecanoyl-CoA), EC 4.2.1.17
   (S)-3-Hydroxydodecanoyl-CoA ⇌ trans-Dodec-2-enoyl-CoA + H2O  (cytoplasm)
   Genes: SCO6732 or SCO4384
   KEGG R04170

38. acyl-CoA dehydrogenase (dodecanoyl-CoA), EC 1.3.8.7
   trans-Dodec-2-enoyl-CoA + FADH2 → Dodecanoyl-CoA (n-C12:0CoA) + FAD  (cytoplasm)
   Genes: SCO1690 or SCO2774 or SCO6787
   KEGG R03857

39. 3-hydroxyacyl-CoA dehydrogenase (3-oxotetradecanoyl-CoA), EC 1.1.1.35
   3-Oxotetradecanoyl-CoA + H+ + NADH ⇌ (S)-3-Hydroxytetradecanoyl-CoA + NAD+  (cytoplasm)
   Genes: SCO6732 or SCO0984
   KEGG R04739

40. 3-hydroxyacyl-CoA dehydrogenase (3-oxohexadecanoyl-CoA), EC 1.1.1.35
   3-Oxohexadecanoyl-CoA + H+ + NADH ⇌ (S)-3-Hydroxyhexadecanoyl-CoA + NAD+  (cytoplasm)
   Genes: SCO6732 or SCO0984
   KEGG R04737

41. 3-hydroxyacyl-CoA dehydrogenase (3-oxooctadecanoyl-CoA), EC 1.1.1.35
   3-Oxooctadecanoyl-CoA + H+ + NADH ⇌ (S)-3-Hydroxyoctadecanoyl-CoA + NAD+  (cytoplasm)
   Genes: SCO6732 or SCO0984

Genes: SCO3079, SCO4502, SCO5399, SCO6731, SCO6788, SCO1324, SCO6027, SCO6701, SCO6967, SCO2445, SCO5535, SCO5536, SCO2777, SCO4921, SCO6271, SCO1690, SCO2774, SCO6787, SCO1271, SCO2388, SCO6564, SCO2389, SCO0549, SCO1267, SCO1272, SCO6732, SCO4384, SCO0984, SCO0548, SCO2390, SCO1266, SCO3248, SCO3246, SCO6826, SCP1233B, SCO2387

Subsystem: Membrane Lipid Metabolism